One subsystem of AGORA2 Streptococcus pneumoniae 670 6B, a genome-scale metabolic model of Streptococcus pneumoniae 670 6B, version 2.01: 9 reactions and 8 genes.

1. acyl-carrier protein synthase, EC 2.7.8.7
   apoprotein + CoA -> acyl carrier protein + H+ + adenosine 3,5-bismonophosphate(4-)  (cytosol)
   Genes: SP670_RS08885

2. 2 dehydropantoate 2 reductase, EC 1.1.1.169
   2-Dehydropantoate + H+ + NADPH <-> NADP+ + (R)-Pantoate  (cytosol)
   Genes: SP670_RS02610

3. Pantothenate Kinase, EC 2.7.1.33
   ATP + (R)-Pantothenate -> D-4-Phosphopantothenate + ADP + H+  (cytosol)
   Genes: 189423.5.1569_7.peg

4. Phosphopantothenate-Cysteine Ligase, EC 6.3.2.-, 6.3.2.5
   D-4-Phosphopantothenate + ATP + L-cysteine -> N-((R)-4-Phosphopantothenoyl)-L-cysteine + AMP + H+ + Diphosphate  (cytosol)
   Genes: SP670_RS05185

5. Phosphopantothenoylcysteine Decarboxylase, EC 4.1.1.36
   N-((R)-4-Phosphopantothenoyl)-L-cysteine + H+ -> CO2 + Pantetheine 4-phosphate  (cytosol)
   Genes: 189423.5.1108.peg

6. Phosphopantetheine Adenylyltransferase (Ec 2.7.7.3)
   ATP + H+ + Pantetheine 4-phosphate -> Dephospho-CoA + Diphosphate  (cytosol)
   Genes: 189423.5.2172_15.peg

7. Dephospho Coenzyme A Kinase, EC 2.7.1.24
   ATP + Dephospho-CoA -> ADP + CoA + H+  (cytosol)
   Genes: 189423.5.1422_12.peg

8. ATP:Pantothenate 4-Phosphotransferase, EC 2.7.1.33
   ATP + pantetheine <-> ADP + H+ + Pantetheine 4-phosphate  (cytosol)
   Genes: 189423.5.1569_7.peg

9. (R)-4-Phosphopantothenate:L-Cysteine Ligase Ec:6.3.2.5
   D-4-Phosphopantothenate + CTP + L-cysteine -> N-((R)-4-Phosphopantothenoyl)-L-cysteine + CMP + H+ + Diphosphate  (cytosol)
   Genes: 189423.5.1109.peg

Genes: SP670_RS08885, 189423.5.1422_12.peg, SP670_RS02610, 189423.5.1569_7.peg, 189423.5.1108.peg, SP670_RS05185, 189423.5.2172_15.peg, 189423.5.1109.peg

Subsystem: CoA synthesis